Steroid hormone biosynthesis in Listeria monocytogenes serotype 1/2a str. 08-6997
Subsystem of 1196184.3 (emmamglass/PATHGENN), a genome-scale metabolic model of Listeria monocytogenes serotype 1/2a str. 08-6997. It holds 3 reactions and 2 genes.
The model file names no subsystems; reactions are grouped by the subsystem or pathway that their identifiers have in BiGG, VMH, KEGG or MetaCyc, so a group may be only a fragment of its pathway.
Gene identifiers with a prefix, such as vir:X953_15095, appear to be sequence matches in KEGG and can belong to other species.

reaction | equation | compartment | EC | gene rule | PMID
rxn02798_c: Estrone 3-sulfate sulfohydrolase | Estrone 3-sulfate + H2O -> Estrone + Sulfate + H+ | cytosol | 3.1.6.1, 3.1.6.2 | vir:X953_15095 | -
rxn01583_c: 5alpha-pregnane-3,20-dione:NADP+ 5-oxidoreductase | 5alpha-Pregnane-3,20-dione + NADP <-> Progesterone + NADPH + H+ | cytosol | 1.3.1.22, 1.3.1.30 | lla:L176238 | -
rxn14322_c: 5alpha-Dihydrodeoxycorticosterone:NADP+ 5-oxidoreductase | DOC + NADPH + H+ <-> Allopregnane-21-ol-3,20-dione + NADP | cytosol | 1.3.1.30 | lla:L176238 | -